Cardiolipin Biosynthesis CL(i-13:0/i-16:0/a-21:0/i-19:0)[rac] (SMP0443908)

Organism: Homo sapiens
Category: Metabolite Pathway / Metabolic

Description:
Cardiolipin (CL) is an important component of the inner mitochondrial membrane where it constitutes about 20% of the total lipid composition. It is essential for the optimal function of numerous enzymes that are involved in mitochondrial energy metabolism (Wikipedia). Cardiolipin biosynthesis occurs mainly in the mitochondria, but there also exists an alternative synthesis route for CDP-diacylglycerol that takes place in the endoplasmic reticulum. This second route may supplement this pathway. All membrane-localized enzymes are coloured dark green in the image. First, dihydroxyacetone phosphate (or glycerone phosphate) from glycolysis is used by the cytosolic enzyme glycerol-3-phosphate dehydrogenase [NAD(+)] to synthesize sn-glycerol 3-phosphate. Second, the mitochondrial outer membrane enzyme glycerol-3-phosphate acyltransferase esterifies an acyl-group to the sn-1 position of sn-glycerol 3-phosphate to form 1-acyl-sn-glycerol 3-phosphate (lysophosphatidic acid or LPA). Third, the enzyme 1-acyl-sn-glycerol-3-phosphate acyltransferase converts LPA into phosphatidic acid (PA or 1,2-diacyl-sn-glycerol 3-phosphate) by esterifying an acyl-group to the sn-2 position of the glycerol backbone. PA is then transferred to the inner mitochondrial membrane to continue cardiolipin synthesis. Fourth, magnesium-dependent phosphatidate cytidylyltransferase catalyzes the conversion of PA into CDP-diacylglycerol. Fifth, CDP-diacylglycerol--glycerol-3-phosphate 3-phosphatidyltransferase synthesizes phosphatidylglycerophosphate (PGP). Sixth, phosphatidylglycerophosphatase and protein-tyrosine phosphatase dephosphorylates PGP to form phosphatidylglycerol (PG). Last, cardiolipin synthase catalyzes the synthesis of cardiolipin by transferring a phosphatidyl group from a second CDP-diacylglycerol to PG. It requires a divalent metal cation cofactor.

References:
PMID 16678169, PMID 21173190, PMID 22409430, PMID 16460752, PMID 24549054, PMID 7772607, PMID 14702039, PMID 17974005